Nucleotide interconversion in Moraxella catarrhalis CO72
Subsystem of AGORA2 Moraxella catarrhalis CO72, a genome-scale metabolic model of Moraxella catarrhalis CO72, version 2.01. It holds 58 reactions and 40 genes.
Reactions are grouped by the subsystem they have in other AGORA2 strains.

- AMP + ATP <=> 2 ADP in the cytoplasm. Adenylate Kinase (EC 2.7.4.3), encoded by 857573.3.1781_17.peg.
- AMP + triphosphate(5-) <=> ADP + Diphosphate in the cytoplasm. adenylate kinase (Inorganic triphosphate) (EC 2.7.4.3), encoded by E9W_RS08050 or WP_036336114.1.
- AMP + GTP <=> ADP + GDP in the cytoplasm. Adentylate Kinase (GTP) (EC 2.7.4.10, 2.7.4.4), encoded by 857573.3.1781_17.peg.
- ADPribose + H2O => AMP + 2 H+ + alpha-D-Ribose 5-phosphate in the cytoplasm. ADPribose Diphosphatase (EC 3.6.1.13), encoded by E9W_RS01230.
- L-aspartate + GTP + IMP => N6-(1,2-Dicarboxyethyl)-AMP + GDP + 2 H+ + phosphate in the cytoplasm. Adenylosuccinate Synthase (EC 6.3.4.4), encoded by 857573.3.1385.peg.
- P(1),P(4)-bis(5-adenosyl) tetraphosphate(4-) + H2O => 2 ADP + 2 H+ in the cytoplasm. Ap4A hydrolase (EC 3.6.1.41), encoded by E9W_RS02375.
- H2O + adenosine 3,5-bismonophosphate(4-) => AMP + phosphate in the cytoplasm. 3, 5-Bisphosphate Nucleotidase (EC 3.1.3.7, 3.1.3.97), no gene assigned.
- 3,5-Cyclic nucleotide + H2O <=> Nucleoside 5-phosphate in the cytoplasm. 3,5-Cyclic-nucleotide 5-nucleotidohydrolase, encoded by WP_003672101.1 or E9W_RS03460.
- ATP + CMP <=> ADP + CDP in the cytoplasm. Cytidylate Kinase (CMP) (EC 2.7.4.14, 2.7.4.25), encoded by E9W_RS01665 or WP_003669730.1.
- AMP + CTP <=> ADP + CDP in the cytoplasm. adenylate kinase (CTP), encoded by 857573.3.1781_17.peg.
- ATP + CDP <=> ADP + CTP in the cytoplasm. Nucleoside-Diphosphate Kinase (ATP:CDP) (EC 2.7.4.6), encoded by E9W_RS01490 or ndk.
- CTP + H2O + H+ => Ammonium + UTP in the cytoplasm. dCTP deaminase (EC 3.5.4.13), encoded by dcd or E9W_RS08135.
- ATP + Ammonium + UTP => ADP + CTP + 2 H+ + phosphate in the cytoplasm. CTP Synthase (NH3) (EC 6.3.4.2), encoded by E9W_RS08455 or WP_003660304.1 or E9W_RS08505.
- ATP + UDP <=> ADP + UTP in the cytoplasm. Nucleoside-Diphosphate Kinase (ATP:UDP) (EC 2.7.4.6), encoded by 857573.3.343_16.peg.
- AMP + UTP <=> ADP + UDP in the cytoplasm. Uridine triphosphate:AMP phosphotransferase (EC 2.7.4.10), encoded by 857573.3.1781_17.peg.
- CDP + Reduced thioredoxin => dCDP + H2O + Oxidized thioredoxin in the cytoplasm. Ribonucleoside-Diphosphate Reductase (CDP) (EC 1.17.4.1), encoded by E9W_RS06605 or E9W_RS01820 or E9W_RS01565.
- AMP + dCTP <=> ADP + dCDP in the cytoplasm. adenylate kinase (dCTP), encoded by 857573.3.1781_17.peg.
- ATP + dCMP <=> ADP + dCDP in the cytoplasm. Cytidylate Kinase (dCMP) (EC 2.7.4.13, 2.7.4.14, 2.7.4.25), encoded by E9W_RS01665 or WP_003669730.1.
- ATP + dCDP <=> ADP + dCTP in the cytoplasm. Nucleoside-Diphosphate Kinase (ATP:dCDP) (EC 2.7.4.6), encoded by E9W_RS01490 or ndk.
- dCTP + H2O + H+ => dUTP + Ammonium in the cytoplasm. dCTP deaminase (EC 3.5.4.13), encoded by dcd or E9W_RS08135.
- AMP + dUTP <=> ADP + dUDP in the cytoplasm. adenylate kinase (dUTP), encoded by 857573.3.1781_17.peg.
- ATP + dUDP <=> ADP + dUTP in the cytoplasm. Nucleoside-Diphosphate Kinase (ATP:dUDP) (EC 2.7.4.6), encoded by E9W_RS01490 or ndk.
- ATP + dUMP <=> ADP + dUDP in the cytoplasm. ATP:dUMP Phosphotransferase (EC 3.2.1.18), encoded by WP_003657845.1 or E9W_RS06980 or WP_003663695.1.
- ATP + dGMP <=> ADP + dGDP in the cytoplasm. Deoxyguanylate Kinase (dGMP:ATP) (EC 2.7.4.12, 2.7.4.13, 2.7.4.8), encoded by E9W_RS06980 or WP_003657845.1 or WP_003661534.1 or E9W_RS06980 or WP_003657845.1.
- AMP + dGTP <=> ADP + dGDP in the cytoplasm. adenylate kinase (dGTP), encoded by 857573.3.1781_17.peg.
- ATP + dGDP <=> ADP + dGTP in the cytoplasm. Nucleoside-Diphosphate Kinase (ATP:dGDP) (EC 2.7.4.6), encoded by E9W_RS01490 or ndk.
- H2O + IMP + NAD+ => H+ + NADH + Xanthosine 5-phosphate in the cytoplasm. IMP Dehydrogenase (EC 1.1.1.205), encoded by 857573.3.1163_19.peg.
- ATP + L-glutamine + H2O + Xanthosine 5-phosphate => AMP + L-glutamate + GMP + 2 H+ + Diphosphate in the cytoplasm. GMP Synthase (EC 6.3.5.2), encoded by 857573.3.901_17.peg.
- ATP + GMP <=> ADP + GDP in the cytoplasm. Guanylate Kinase (GMP:ATP) (EC 2.7.4.8), encoded by E9W_RS06980 or WP_003657845.1 or WP_003657845.1 or E9W_RS06980.
- dATP + GMP <=> dADP + GDP in the cytoplasm. guanylate kinase (GMPdATP) (EC 2.7.4.8), encoded by WP_003657845.1 or E9W_RS06980.
- AMP + dATP <=> ADP + dADP in the cytoplasm. adenylate kinase (dATP), encoded by 857573.3.1781_17.peg.
- ATP + dADP <=> ADP + dATP in the cytoplasm. Nucleoside-Diphosphate Kinase (ATP:dADP) (EC 2.7.4.6), encoded by E9W_RS01490 or ndk.
- ATP + dAMP(2-) <=> ADP + dADP in the cytoplasm. ATP:AMP Phosphotransferase Ec:2.7.4.11, encoded by E9W_RS08050 or WP_036336114.1.
- GMP + H2O => Guanosine + phosphate in the cytoplasm. 5-Nucleotidase (GMP) (EC 3.1.3.5), encoded by DQN50_RS01505 or E9W_RS00605.
- Guanosine + H2O + H+ <=> Ammonium + xanthosine in the cytoplasm. Guanosine Aminohydrolase (EC 3.5.4.15), encoded by E9W_RS00365.
- H2O + Xanthosine 5-phosphate => phosphate + xanthosine in the cytoplasm. 5-Nucleotidase (XMP) (EC 3.1.3.5), encoded by E9W_RS00605 or DQN50_RS01505.
- H2O + Inosine => Hypoxanthine + D-ribose in the cytoplasm. Inosine hydrolase (EC 3.2.2.8), encoded by WP_003656860.1.
- ATP + GDP <=> ADP + GTP in the cytoplasm. Nucleoside-Diphosphate Kinase (ATP:GDP) (EC 2.7.4.6), encoded by E9W_RS01490 or ndk.
- ATP + dIDP <=> ADP + dITP(4-) in the cytoplasm. Nucleoside-Diphosphate Kinase (ATP:DIDP) (EC 2.7.4.6), encoded by ndk.
- ATP + Nucleoside phosphate <=> ADP + Nucleoside diphosphate in the cytoplasm. ATP:nucleoside-phosphate phosphotransferase, encoded by E9W_RS06980 or WP_003657845.1.
- dAMP(2-) + H2O => 2-deoxyadenosine + phosphate in the cytoplasm. 5-Nucleotidase (dAMP) (EC 3.1.3.5, 3.1.3.89), encoded by DQN50_RS01505 or E9W_RS00605.
- AMP + H2O => Adenosine + phosphate in the cytoplasm. 5-Nucleotidase (AMP) (EC 3.1.3.5), encoded by E9W_RS00605 or DQN50_RS01505.
- Adenosine + ATP => ADP + AMP + H+ in the cytoplasm. Adenosine Kinase (EC 2.7.1.20, 2.7.1.74), encoded by WP_003672041.1 or WP_004462795.1 or E9W_RS00270.
- dGMP + H2O => Deoxyguanosine + phosphate in the cytoplasm. 5-Nucleotidase (dGMP) (EC 3.1.3.5, 3.1.3.89), encoded by E9W_RS00605 or DQN50_RS01505.
- 3,5-cyclic AMP(1-) + H2O => AMP + H+ in the cytoplasm. 3, 5-Cyclic-Nucleotide Phosphodiesterase (EC 3.1.4.17, 3.1.4.53), encoded by E9W_RS03460 or WP_003672101.1.
- 3,5-cyclic GMP(1-) + H2O => GMP + H+ in the cytoplasm. 3, 5-Cyclic-Nucleotide Phosphodiesterase (EC 3.1.4.17, 3.1.4.35), encoded by WP_003672101.1 or E9W_RS03460.
- H2O + Guanosine 3,5-bis(diphosphate) => GDP + Diphosphate in the cytoplasm. guanosine-3,5-bis(diphosphate) 3-diphosphatase (EC 3.1.7.2), encoded by WP_003657842.1 or E9W_RS06970.
- ADP + Reduced thioredoxin => dADP + H2O + Oxidized thioredoxin in the cytoplasm. Ribonucleoside-Diphosphate Reductase (ADP) (EC 1.17.4.1), encoded by E9W_RS01820 or E9W_RS06605 or E9W_RS01565.
- GDP + Reduced thioredoxin => dGDP + H2O + Oxidized thioredoxin in the cytoplasm. Ribonucleoside-Diphosphate Reductase (GDP) (EC 1.17.4.1), encoded by E9W_RS06605 or E9W_RS01820 or E9W_RS01565.
- Reduced thioredoxin + UDP => dUDP + H2O + Oxidized thioredoxin in the cytoplasm. Ribonucleoside-Diphosphate Reductase (UDP) (EC 1.17.4.1), encoded by E9W_RS01820 or E9W_RS06605 or E9W_RS01565.
- ATP + H+ + sulfate => 5-adenylyl sulfate(2-) + Diphosphate in the cytoplasm. Sulfate Adenylyltransferase (EC 2.7.7.4), encoded by 857573.3.47_10.peg or 857573.3.48_9.peg.
- dUMP + 5,10-Methylenetetrahydrofolate => 7,8-Dihydrofolate + dTMP in the cytoplasm. Thymidylate Synthase (EC 2.1.1.45), encoded by 857573.3.1570_20.peg.
- ATP + dTMP => ADP + dTDP in the cytoplasm. DTMP Kinase (EC 2.7.4.12, 2.7.4.13, 2.7.4.9), encoded by E9W_RS06050 or WP_003661534.1 or WP_003663695.1.
- AMP + dTTP <=> ADP + dTDP in the cytoplasm. adenylate kinase (dTTP), encoded by 857573.3.1781_17.peg.
- ATP + dTDP <=> ADP + dTTP in the cytoplasm. Nucleoside-Diphosphate Kinase (ATP:dTDP) (EC 2.7.4.6), encoded by E9W_RS01490 or ndk.
- ATP + UMP <=> ADP + UDP in the cytoplasm. UMP Kinase (EC 2.7.4.14, 2.7.4.22, 2.7.4.4), encoded by WP_036336114.1 or E9W_RS08050 or WP_003657845.1 or E9W_RS06980.
- Cytidine + ITP(3-) => CMP + H+ + IDP(3-) in the cytoplasm. ITPcytidine 5-phosphotransferase (EC 2.7.4.14), encoded by WP_003669730.1 or E9W_RS01665.
- ATP + IDP(3-) <=> ADP + ITP(3-) in the cytoplasm. Nucleoside-Diphosphate Kinase (ATP:IDP) (EC 2.7.4.6), encoded by E9W_RS01490 or ndk.